ethanolamine utilization in an organism or community that the file does not name
Subsystem of GCA_000828055.2 (dienerlab/2026_strain_course), a genome-scale metabolic model of an organism or community that the file does not name. It holds 24 reactions and 31 genes.

reaction | equation | compartment | EC | gene rule | PMID
ATP:acetate phosphotransferase | ATP + Acetate ⇌ ADP + Acetylphosphate | cytosol | 2.7.2.15, 2.7.2.1 | CP010523_2_1317 or CP010523_2_1318 or CP010523_2_1424 or CP010523_2_1820 or CP010523_2_1908 or CP010523_2_889 | -
acetyl-CoA:phosphate acetyltransferase | Phosphate + Acetyl-CoA ⇌ CoA + Acetylphosphate | cytosol | 2.3.1.8 | CP010523_2_1320 or CP010523_2_1423 or CP010523_2_899 | -
ethanolamine ammonia-lyase (acetaldehyde-forming) | Aminoethanol → NH3 + Acetaldehyde | cytosol | 4.3.1.7 | CP010523_2_1328 or CP010523_2_1329 or CP010523_2_4075 or CP010523_2_4076 | -
acetaldehyde:NAD+ oxidoreductase (CoA-acetylating) | NAD + CoA + Acetaldehyde ⇌ H+ + NADH + Acetyl-CoA | cytosol | 1.2.1.10 | CP010523_2_1323 or CP010523_2_1997 or CP010523_2_2079 | -
Ethanol:NAD+ oxidoreductase | NAD + Ethanol ⇌ H+ + NADH + Acetaldehyde | cytosol | 1.1.1.1 | CP010523_2_1325 or CP010523_2_1997 or CP010523_2_2268 or CP010523_2_2275 or CP010523_2_2368 or CP010523_2_3166 or CP010523_2_4500 or CP010523_2_5005 or CP010523_2_615 or CP010523_2_944 | -
Glycerol:NAD+ oxidoreductase | NAD + Glycerol ⇌ H+ + NADH + D-Glyceraldehyde | cytosol | 1.1.1.1 | CP010523_2_1325 or CP010523_2_1365 or CP010523_2_1997 or CP010523_2_2268 or CP010523_2_2275 or CP010523_2_2368 or CP010523_2_2886 or CP010523_2_3083 or CP010523_2_3166 or CP010523_2_3529 or CP010523_2_4158 or CP010523_2_4500 or CP010523_2_5005 or CP010523_2_615 or CP010523_2_696 or CP010523_2_944 | -
butanal:NAD+ oxidoreductase (CoA-acylating) | NAD + CoA + Butanal ⇌ H+ + NADH + Butyryl-CoA | cytosol | 1.2.1.10 | CP010523_2_1323 or CP010523_2_1997 or CP010523_2_2079 | -
ATP:propanoate phosphotransferase | ATP + Propionate ⇌ ADP + Propionyl phosphate | cytosol | 2.7.2.15, 2.7.2.1 | CP010523_2_1317 or CP010523_2_1318 or CP010523_2_1424 or CP010523_2_1820 or CP010523_2_1908 or CP010523_2_889 | -
Retinol:NAD+ oxidoreductase | NAD + Retinol ⇌ H+ + NADH + Retinal | cytosol | 1.1.1.1 | CP010523_2_1325 or CP010523_2_1997 or CP010523_2_2268 or CP010523_2_2275 or CP010523_2_2368 or CP010523_2_3166 or CP010523_2_4500 or CP010523_2_5005 or CP010523_2_615 or CP010523_2_944 | -
(R)-Mevalonate:NAD+ oxidoreductase | NADH + Mevaldate → NAD + Mevalonic acid | cytosol | 1.1.1.1 | CP010523_2_1325 or CP010523_2_1997 or CP010523_2_2268 or CP010523_2_2275 or CP010523_2_2368 or CP010523_2_3166 or CP010523_2_4500 or CP010523_2_5005 or CP010523_2_615 or CP010523_2_944 | -
Propane-1,3-diol:NAD+ 1-oxidoreductase | H+ + NADH + Propanal ⇌ NAD + Optal | cytosol | 1.1.1.1 | CP010523_2_1325 or CP010523_2_1997 or CP010523_2_2268 or CP010523_2_2275 or CP010523_2_2368 or CP010523_2_3166 or CP010523_2_4500 or CP010523_2_5005 or CP010523_2_615 or CP010523_2_944 | -
Phenylethylalcohol:NAD+ oxidoreductase | NAD + 2-phenylethanol ⇌ H+ + NADH + alpha-Tolualdehyde | cytosol | 1.1.1.1 | CP010523_2_1325 or CP010523_2_1997 or CP010523_2_2268 or CP010523_2_2275 or CP010523_2_2368 or CP010523_2_3166 or CP010523_2_4500 or CP010523_2_5005 or CP010523_2_615 or CP010523_2_944 | -
4-Hydroxyphenylethanol:NAD+ oxidoreductase | NAD + Tyrosol ⇌ H+ + NADH + 4-Hydroxyphenylacetaldehyde | cytosol | 1.1.1.1 | CP010523_2_1325 or CP010523_2_1997 or CP010523_2_2268 or CP010523_2_2275 or CP010523_2_2368 or CP010523_2_3166 or CP010523_2_4500 or CP010523_2_5005 or CP010523_2_615 or CP010523_2_944 | -
rxn03282 | NAD + 5beta-Cholestane-3alpha,7alpha,26-triol ⇌ H+ + NADH + 3alpha,7alpha-Dihydroxy-5beta-cholestan-26-al | cytosol | 1.1.1.1 | CP010523_2_1325 or CP010523_2_1997 or CP010523_2_2268 or CP010523_2_2275 or CP010523_2_2368 or CP010523_2_3166 or CP010523_2_4500 or CP010523_2_5005 or CP010523_2_615 or CP010523_2_944 | -
3,4-Dihydroxyphenylethyleneglycol:NAD+ oxidoreductase | NAD + 3,4-Dihydroxyphenylethyleneglycol ⇌ H+ + NADH + 3,4-Dihydroxymandelaldehyde | cytosol | 1.1.1.1 | CP010523_2_1325 or CP010523_2_1997 or CP010523_2_2268 or CP010523_2_2275 or CP010523_2_2368 or CP010523_2_3166 or CP010523_2_4500 or CP010523_2_5005 or CP010523_2_615 or CP010523_2_944 | -
3-Methylbutanol:NAD(P) oxidoreductase | NAD + Isoamyl alcohol ⇌ H+ + NADH + 3-Methylbutanal | cytosol | 1.1.1.1 | CP010523_2_1325 or CP010523_2_1997 or CP010523_2_2268 or CP010523_2_2275 or CP010523_2_2368 or CP010523_2_3166 or CP010523_2_4500 or CP010523_2_5005 or CP010523_2_615 or CP010523_2_944 | -
1-hydroxymethylnaphthalene:NAD+ oxidoreductase | NAD + 1-Naphthalenemethanol ⇌ H+ + NADH + 1-Naphthaldehyde | cytosol | 1.1.1.1 | CP010523_2_1325 or CP010523_2_1997 or CP010523_2_2268 or CP010523_2_2275 or CP010523_2_2368 or CP010523_2_3166 or CP010523_2_4500 or CP010523_2_5005 or CP010523_2_615 or CP010523_2_944 | -
(2-naphthyl)methanol:NAD+ oxidoreductase | NAD + (2-Naphthyl)methanol ⇌ H+ + NADH + 2-Naphthaldehyde | cytosol | 1.1.1.1 | CP010523_2_1325 or CP010523_2_1997 or CP010523_2_2268 or CP010523_2_2275 or CP010523_2_2368 or CP010523_2_3166 or CP010523_2_4500 or CP010523_2_5005 or CP010523_2_615 or CP010523_2_944 | -
Trichloroethanol:NAD+ oxidoreductase | H+ + NADH + Chloral hydrate → H2O + NAD + Trichloroethanol | cytosol | 1.1.1.1 | CP010523_2_1325 or CP010523_2_1997 or CP010523_2_2268 or CP010523_2_2275 or CP010523_2_2368 or CP010523_2_3166 or CP010523_2_4500 or CP010523_2_5005 or CP010523_2_615 or CP010523_2_944 | -
alcophosphamide:NAD+ oxidoreductase | H+ + NADH + Aldophosphamide ⇌ NAD + Alcophosphamide | cytosol | 1.1.1.1 | CP010523_2_1325 or CP010523_2_1997 or CP010523_2_2268 or CP010523_2_2275 or CP010523_2_2368 or CP010523_2_3166 or CP010523_2_4500 or CP010523_2_5005 or CP010523_2_615 or CP010523_2_944 | -
2-phenyl-1,3-propanediol monocarbamate:NAD+ oxidoreductase | NAD + 2-Phenyl-1,3-propanediol monocarbamate ⇌ H+ + NADH + 3-Carbamoyl-2-phenylpropionaldehyde | cytosol | 1.1.1.1 | CP010523_2_1325 or CP010523_2_1997 or CP010523_2_2268 or CP010523_2_2275 or CP010523_2_2368 or CP010523_2_3166 or CP010523_2_4500 or CP010523_2_5005 or CP010523_2_615 or CP010523_2_944 | -
4-hydroxy-5-phenyltetrahydro-1,3-oxazin-2-one:NAD+ oxidoreductase | NAD + 4-Hydroxy-5-phenyltetrahydro-1,3-oxazin-2-one ⇌ H+ + NADH + 5-Phenyl-1,3-oxazinane-2,4-dione | cytosol | 1.1.1.1 | CP010523_2_1325 or CP010523_2_1997 or CP010523_2_2268 or CP010523_2_2275 or CP010523_2_2368 or CP010523_2_3166 or CP010523_2_4500 or CP010523_2_5005 or CP010523_2_615 or CP010523_2_944 | -
trans-3-Chloro-2-propene-1-ol:NAD+ oxidoreductase | NAD + trans-3-Chloro-2-propene-1-ol ⇌ H+ + NADH + 3-Chloroallyl aldehyde | cytosol | 1.1.1.1 | CP010523_2_1325 or CP010523_2_1997 or CP010523_2_2268 or CP010523_2_2275 or CP010523_2_2368 or CP010523_2_3166 or CP010523_2_4500 or CP010523_2_5005 or CP010523_2_615 or CP010523_2_944 | -
cis-3-Chloro-2-propene-1-ol:NAD+ oxidoreductase | NAD + cis-3-Chloro-2-propene-1-ol ⇌ H+ + NADH + cis-3-Chloroallyl aldehyde | cytosol | 1.1.1.1 | CP010523_2_1325 or CP010523_2_1997 or CP010523_2_2268 or CP010523_2_2275 or CP010523_2_2368 or CP010523_2_3166 or CP010523_2_4500 or CP010523_2_5005 or CP010523_2_615 or CP010523_2_944 | -

Genes: CP010523_2_1323, CP010523_2_1997, CP010523_2_2079, CP010523_2_1320, CP010523_2_1423, CP010523_2_899, CP010523_2_1317, CP010523_2_1318, CP010523_2_1424, CP010523_2_1820, CP010523_2_1908, CP010523_2_889, CP010523_2_1328, CP010523_2_1329, CP010523_2_4075, CP010523_2_4076, CP010523_2_1325, CP010523_2_2268, CP010523_2_2275, CP010523_2_2368, CP010523_2_3166, CP010523_2_4500, CP010523_2_5005, CP010523_2_615, CP010523_2_944, CP010523_2_1365, CP010523_2_2886, CP010523_2_3083, CP010523_2_3529, CP010523_2_4158, CP010523_2_696